Pseudomonas_E_yamanorum_MAG_01_testmultiplegenomes (TheMEMOLab/SalmonMicrobialGenomeAtlas_SMGA): Thiamine metabolism
Organism: an organism or community that the file does not name
3 reactions and 2 genes.
The model file names no subsystems; reactions are grouped by the subsystem or pathway that their identifiers have in BiGG, VMH, KEGG or MetaCyc, so a group may be only a fragment of its pathway.

1. ATP thiamin phosphate phosphotransferase (R_rxn00438), EC 2.7.4.16
   ATP + H+ + Thiamin monophosphate -> ADP + Thiamine diphosphate  (cytosol)
   Genes: Pseudomonas_E_yamanorum_MAG_01__testmultiplegenomes.RAST.CDS.1258

2. ATP thiamine diphosphotransferase (R_rxn00440), EC 2.7.6.2
   ATP + Thiamin -> H+ + Thiamine diphosphate + AMP  (cytosol)
   Genes: unknown gene

3. 1 Deoxy D xylulose 5 phosphate pyruvate lyase carboxylating (R_rxn03909), EC 2.2.1.7
   H+ + Pyruvate + Glyceraldehyde 3-phosphate -> CO2 + 1-deoxy-D-xylulose 5-phosphate  (cytosol)
   Genes: Pseudomonas_E_yamanorum_MAG_01__testmultiplegenomes.RAST.CDS.1253

Genes: Pseudomonas_E_yamanorum_MAG_01__testmultiplegenomes.RAST.CDS.1258, Pseudomonas_E_yamanorum_MAG_01__testmultiplegenomes.RAST.CDS.1253